Tryptophan metabolism in Homo sapiens
Subsystem of smallmodel (opencobra/cobratoolbox), a genome-scale metabolic model of Homo sapiens. It holds 7 reactions and 12 genes.

reaction | equation | compartment | EC | gene rule | PMID
2OXOADPTm: 2-Oxoadipate Shuttle (Cytosol/Mitochondria) | 2-Oxoglutarate [mitochondrion] + 2 Oxoadipate [cytosol] <=> 2-Oxoglutarate [cytosol] + 2 Oxoadipate [mitochondrion] | several | - | SLC25A21 | -
ACACT1rm: Acetyl Coenzyme A C-Acetyltransferase, Mitochondrial | 2 Acetyl-CoA => CoA + Acetoacetyl-CoA | mitochondrion | - | (HADHA and HADHB) or ACAT1 | -
HACD1m: 3-Hydroxyacyl Coenzyme A Dehydrogenase (Acetoacetyl Coenzyme A), Mitochondrial | NADH + Acetoacetyl-CoA <=> NAD+ + (S)-3-Hydroxybutanoyl-CoA | mitochondrion | 1.1.1.35 | (HSD17B10) or (HADH) or (HADHA and HADHB) | -
ECOAH1m: 3-Hydroxyacyl Coenzyme A Dehydratase (3-Hydroxybutanoyl Coenzyme A), Mitochondrial | (S)-3-Hydroxybutanoyl-CoA <=> H2O + Crotonoyl-CoA | mitochondrion | 4.2.1.150, 4.2.1.17, 4.2.1.55 | AUH or (HADHA and HADHB) or ECHS1 | -
ALDD20xm: Aldehyde Dehydrogenase (Indole-3-Acetaldehyde, NAD), Mitochondrial | H2O + NAD+ + Indole 3 acetaldehyde => NADH + Indole 3 acetate | mitochondrion | 1.2.1.3 | ALDH1B1 or ALDH4A1 or ALDH2 or ALDH4A1 | -
GLUTCOADHm: Glutaryl Coenzyme A Dehydrogenase, Mitochondrial | Glutaryl-CoA mitochondria + FAD => CO2 + Crotonoyl-CoA + FADH2 | mitochondrion | 1.3.8.6, 1.3.99.7 | GCDH or GCDH | -
r0541: Glutaryl Coenzyme A: (Acceptor) 2, 3-Oxidoreductase (Decarboxylating) | Glutaryl-CoA mitochondria + Ubiquinone-10 => CO2 + Crotonoyl-CoA + Ubiquinol-10 | mitochondrion | - | GCDH | -